No description (dengxiao01/model_contorl): Lipopolysaccharide biosynthesis
Organism: Chlamydia trachomatis D/UW-3/CX
4 reactions and 3 genes.
The model file names no subsystems; reactions are grouped by the subsystem or pathway that their identifiers have in BiGG, VMH, KEGG or MetaCyc, so a group may be only a fragment of its pathway.

1. mnxr145456, EC 2.4.1.182
   UDP + H(+) + lipid A disaccharide (E. coli) ⇌ UDP-2-N,3-O-bis[(3R)-3-hydroxytetradecanoyl]-alpha-D-glucosamine + 2-N,3-O-bis[(3R)-3-hydroxytetradecanoyl]-alpha-D-glucosaminyl 1-phosphate  (generic compartment 1)
   Genes: lpxB;CT_411

2. mnxr145664, EC 2.4.99.12
   alpha-Kdo-(2->6)-lipid IVA + CMP + H(+) ⇌ CMP-3-deoxy-beta-D-manno-octulosonate + lipid IVA (E. coli)  (generic compartment 1)
   Genes: waaA;gseA;kdtA;CT_208

3. mnxr145668, EC 2.4.99.13
   alpha-Kdo-(2->6)-lipid IVA + CMP-3-deoxy-beta-D-manno-octulosonate ⇌ CMP + alpha-Kdo-(2->4)-alpha-Kdo-(2->6)-lipid IVA + H(+)  (generic compartment 1)
   Genes: waaA;gseA;kdtA;CT_208

4. mnxr192046, EC 3.5.1.108
   UDP-3-O-[(3R)-3-hydroxytetradecanoyl]-N-acetyl-alpha-D-glucosamine + H2O ⇌ UDP-3-O-[(3R)-3-hydroxytetradecanoyl]-alpha-D-glucosamine + acetate  (generic compartment 1)
   Genes: lpxC;CT_533

Genes: lpxB;CT_411, waaA;gseA;kdtA;CT_208, lpxC;CT_533